One subsystem of AGORA2 Cutibacterium acnes HL013PA2, a genome-scale metabolic model of Cutibacterium acnes HL013PA2, version 2.01: 462 reactions and 119 genes (part 1 of 3).

reaction | equation | compartment | EC | gene rule | PMID
Transport of D-Glucuronate (in),1-hydroxy S-ibuprofen-glucuronide | 1-hydroxy S-ibuprofen-glucuronide [extracellular space] -> 1-hydroxy S-ibuprofen-glucuronide [cytosol] | several | - | 765070.3.1645_58.peg | -
beta-glucuronidase reaction product export,1-hydroxy S-ibuprofen | 1-hydroxy S-ibuprofen [cytosol] -> 1-hydroxy S-ibuprofen [extracellular space] | several | - | - | -
transport of D-Glucuronate 1-OH-midazolam-glucuronide | 1-OH-midazolam-glucuronide [extracellular space] -> 1-OH-midazolam-glucuronide [cytosol] | several | - | 765070.3.1645_58.peg | -
beta-glucuronidase reaction product export 1-OH-midazolam | 1-OH-midazolam [cytosol] -> 1-OH-midazolam [extracellular space] | several | - | - | -
2-Demethylmenaquinone 8 uptake via ABC transporter | 2-Demethylmenaquinone 8 [extracellular space] + ATP [cytosol] + Water [cytosol] -> 2-Demethylmenaquinone 8 [cytosol] + ADP [cytosol] + proton [cytosol] + hydrogenphosphate [cytosol] | several | - | - | -
transport of D-Glucuronate 2-hydroxy-atorvastatin-acyl-glucuronide | 2-hydroxy-atorvastatin-acyl-glucuronide [extracellular space] -> 2-hydroxy-atorvastatin-acyl-glucuronide [cytosol] | several | - | 765070.3.1645_58.peg | -
beta-glucuronidase reaction product export 2-hydroxy-atorvastatin-acid / ortho-hydroxy-atorvastatin acid | 2-hydroxy-atorvastatin-acid / ortho-hydroxy-atorvastatin acid [cytosol] -> 2-hydroxy-atorvastatin-acid / ortho-hydroxy-atorvastatin acid [extracellular space] | several | - | - | -
transport of D-Glucuronate 2-hydroxy-atorvastatin-lactone-glucuronide | 2-hydroxy-atorvastatin-lactone-glucuronide [extracellular space] -> 2-hydroxy-atorvastatin-lactone-glucuronide [cytosol] | several | - | 765070.3.1645_58.peg | -
beta-glucuronidase reaction product export 2-hydroxy-atorvastatin-lactone / ortho-hydroxy-atorvastatin lactone | 2-hydroxy-atorvastatin-lactone / ortho-hydroxy-atorvastatin lactone [cytosol] -> 2-hydroxy-atorvastatin-lactone / ortho-hydroxy-atorvastatin lactone [extracellular space] | several | - | - | -
Transport of D-Glucuronate (in),2-hydroxy S-ibuprofen-glucuronide | 2-hydroxy S-ibuprofen-glucuronide [extracellular space] -> 2-hydroxy S-ibuprofen-glucuronide [cytosol] | several | - | 765070.3.1645_58.peg | -
beta-glucuronidase reaction product export,2-hydroxy-S-ibuprofen | 2-hydroxy-S-ibuprofen [cytosol] -> 2-hydroxy-S-ibuprofen [extracellular space] | several | - | - | -
transport of D-Glucuronate 2-Hydroxy Carbamazepine Glucuronide | 2-Hydroxy Carbamazepine Glucuronide [extracellular space] -> 2-Hydroxy Carbamazepine Glucuronide [cytosol] | several | - | 765070.3.1645_58.peg | -
beta-glucuronidase reaction product export 2-Hydroxycarbamazepine | 2-Hydroxycarbamazepine [cytosol] -> 2-Hydroxycarbamazepine [extracellular space] | several | - | - | -
transport of D-Glucuronate 2-Hydroxymetronidazole Glucuronide | 2-Hydroxymetronidazole Glucuronide [extracellular space] -> 2-Hydroxymetronidazole Glucuronide [cytosol] | several | - | 765070.3.1645_58.peg | -
beta-glucuronidase reaction product export 2-Hydroxymetronidazole | 2-Hydroxymetronidazole [cytosol] -> 2-Hydroxymetronidazole [extracellular space] | several | - | - | -
Transport of D-Glucuronate (in),3-hydroxy S-ibuprofen-glucuronide | 3-hydroxy S-ibuprofen-glucuronide [extracellular space] -> 3-hydroxy S-ibuprofen-glucuronide [cytosol] | several | - | 765070.3.1645_58.peg | -
beta-glucuronidase reaction product export,3-hydroxy S-ibuprofen | 3-hydroxy S-ibuprofen [cytosol] -> 3-hydroxy S-ibuprofen [extracellular space] | several | - | - | -
beta-glucuronidase reaction product export 3-methoxy-acetaminophen | 3-methoxy-acetaminophen [cytosol] -> 3-methoxy-acetaminophen [extracellular space] | several | - | - | -
transport of D-Glucuronate 3-Hydroxy Carbamazepine Glucuronide | 3-Hydroxy Carbamazepine Glucuronide [extracellular space] -> 3-Hydroxy Carbamazepine Glucuronide [cytosol] | several | - | 765070.3.1645_58.peg | -
beta-glucuronidase reaction product export 3-Hydroxycarbamazepine | 3-Hydroxycarbamazepine [cytosol] -> 3-Hydroxycarbamazepine [extracellular space] | several | - | - | -
transport of D-Glucuronate 3-Hydroxydesloratadine Glucuronide | 3-Hydroxydesloratadine Glucuronide [extracellular space] -> 3-Hydroxydesloratadine Glucuronide [cytosol] | several | - | 765070.3.1645_58.peg | -
beta-glucuronidase reaction product export 3-Hydroxydesloratadine | 3-Hydroxydesloratadine [cytosol] -> 3-Hydroxydesloratadine [extracellular space] | several | - | - | -
transport of D-Glucuronate 3-Hydroxy N-Desethylamiodarone Glucuronide (3-Hydroxy_MDEA_Glc) (M15) | 3-Hydroxy N-Desethylamiodarone Glucuronide (3-Hydroxy_MDEA_Glc) (M15) [extracellular space] -> 3-Hydroxy N-Desethylamiodarone Glucuronide (3-Hydroxy_MDEA_Glc) (M15) [cytosol] | several | - | 765070.3.1645_58.peg | -
beta-glucuronidase reaction product export 3-Hydroxy N-Desethylamiodarone (3-Hydroxy_MDEA) (M8) | 3-Hydroxy N-Desethylamiodarone (3-Hydroxy_MDEA) (M8) [cytosol] -> 3-Hydroxy N-Desethylamiodarone (3-Hydroxy_MDEA) (M8) [extracellular space] | several | - | - | -
transport of D-Glucuronate 3-Hydroxymorphinan O-Glucuronide | 3-Hydroxymorphinan O-Glucuronide [extracellular space] -> 3-Hydroxymorphinan O-Glucuronide [cytosol] | several | - | 765070.3.1645_58.peg | -
beta-glucuronidase reaction product export 3-Hydroxymorphinan | 3-Hydroxymorphinan [cytosol] -> 3-Hydroxymorphinan [extracellular space] | several | - | - | -
transport of D-Glucuronate 4-Dehydroxytempol 1-O-Glucuronide | 4-Dehydroxytempol 1-O-Glucuronide [extracellular space] -> 4-Dehydroxytempol 1-O-Glucuronide [cytosol] | several | - | 765070.3.1645_58.peg | -
beta-glucuronidase reaction product export 4-Dehydroxytempol | 4-Dehydroxytempol [cytosol] -> 4-Dehydroxytempol [extracellular space] | several | - | - | -
transport of D-Glucuronate 4-OH-midazolam-glucuronide | 4-OH-midazolam-glucuronide [extracellular space] -> 4-OH-midazolam-glucuronide [cytosol] | several | - | 765070.3.1645_58.peg | -
beta-glucuronidase reaction product export 4-OH-midazolam | 4-OH-midazolam [cytosol] -> 4-OH-midazolam [extracellular space] | several | - | - | -
transport of D-Glucuronate 4-Hydroxydiclofenac Glucuronide | 4-Hydroxydiclofenac Glucuronide [extracellular space] -> 4-Hydroxydiclofenac Glucuronide [cytosol] | several | - | 765070.3.1645_58.peg | -
beta-glucuronidase reaction product export 4-Hydroxydiclofenac | 4-Hydroxydiclofenac [cytosol] -> 4-Hydroxydiclofenac [extracellular space] | several | - | - | -
transport of D-Glucuronate 4-Hydroxybenzyl Ketoprofen Glucuronide | 4-Hydroxybenzyl Ketoprofen Glucuronide [extracellular space] -> 4-Hydroxybenzyl Ketoprofen Glucuronide [cytosol] | several | - | 765070.3.1645_58.peg | -
beta-glucuronidase reaction product export 4-Hydroxybenzyl Ketoprofen | 4-Hydroxybenzyl Ketoprofen [cytosol] -> 4-Hydroxybenzyl Ketoprofen [extracellular space] | several | - | - | -
transport of D-Glucuronate 4-Hydroxy Levamisole Glucuronide | 4-Hydroxy Levamisole Glucuronide [extracellular space] -> 4-Hydroxy Levamisole Glucuronide [cytosol] | several | - | 765070.3.1645_58.peg | -
beta-glucuronidase reaction product export 4-Hydroxy Levamisole (M1) | 4-Hydroxy Levamisole (M1) [cytosol] -> 4-Hydroxy Levamisole (M1) [extracellular space] | several | - | - | -
transport of D-Glucuronate 4-Hydroxymethamphetamine Glucuronide | 4-Hydroxymethamphetamine Glucuronide [extracellular space] -> 4-Hydroxymethamphetamine Glucuronide [cytosol] | several | - | 765070.3.1645_58.peg | -
beta-glucuronidase reaction product export 4-Hydroxymethamphetamine | 4-Hydroxymethamphetamine [cytosol] -> 4-Hydroxymethamphetamine [extracellular space] | several | - | - | -
transport of D-Glucuronate 4-Hydroxypropranolol Glucuronide | 4-Hydroxypropranolol Glucuronide [extracellular space] -> 4-Hydroxypropranolol Glucuronide [cytosol] | several | - | 765070.3.1645_58.peg | -
beta-glucuronidase reaction product export 4-Hydroxypropanolol | 4-Hydroxypropanolol [cytosol] -> 4-Hydroxypropanolol [extracellular space] | several | - | - | -
transport of D-Glucuronate 4-Hydroxy Triazolam Glucuronide | 4-Hydroxy Triazolam Glucuronide [extracellular space] -> 4-Hydroxy Triazolam Glucuronide [cytosol] | several | - | 765070.3.1645_58.peg | -
beta-glucuronidase reaction product export 4-Hydroxytriazolam | 4-Hydroxytriazolam [cytosol] -> 4-Hydroxytriazolam [extracellular space] | several | - | - | -
transport of D-Glucuronate 4-Hydroxyvoriconazole Glucuronide | 4-Hydroxyvoriconazole Glucuronide [extracellular space] -> 4-Hydroxyvoriconazole Glucuronide [cytosol] | several | - | 765070.3.1645_58.peg | -
beta-glucuronidase reaction product export 4-Hydroxyvoriconazole | 4-Hydroxyvoriconazole [cytosol] -> 4-Hydroxyvoriconazole [extracellular space] | several | - | - | -
transport of D-Glucuronate 5-hydroxy-fluvastatin-glucuronide | 5-hydroxy-fluvastatin-glucuronide [extracellular space] -> 5-hydroxy-fluvastatin-glucuronide [cytosol] | several | - | 765070.3.1645_58.peg | -
beta-glucuronidase reaction product export 5-hydroxy-fluvastatin | 5-hydroxy-fluvastatin [cytosol] -> 5-hydroxy-fluvastatin [extracellular space] | several | - | - | -
transport of D-Glucuronate 5-Hydroxy-Sulfapyridine-O-Glucuronide | 5-Hydroxy-Sulfapyridine-O-Glucuronide [extracellular space] -> 5-Hydroxy-Sulfapyridine-O-Glucuronide [cytosol] | several | - | 765070.3.1645_58.peg | -
beta-glucuronidase reaction product export 5-Hydroxy-Sulfapyridine | 5-Hydroxy-Sulfapyridine [cytosol] -> 5-Hydroxy-Sulfapyridine [extracellular space] | several | - | - | -
transport of D-Glucuronate 6-beta-OH-gliclazide-glucuronide | 6-beta-OH-gliclazide-glucuronide [extracellular space] -> 6-beta-OH-gliclazide-glucuronide [cytosol] | several | - | 765070.3.1645_58.peg | -
beta-glucuronidase reaction product export 6-beta-OH-gliclazide | 6-beta-OH-gliclazide [cytosol] -> 6-beta-OH-gliclazide [extracellular space] | several | - | - | -
transport of D-Glucuronate 6-hydroxy-fluvastatin-glucuronide | 6-hydroxy-fluvastatin-glucuronide [extracellular space] -> 6-hydroxy-fluvastatin-glucuronide [cytosol] | several | - | 765070.3.1645_58.peg | -
beta-glucuronidase reaction product export 6-hydroxy-fluvastatin | 6-hydroxy-fluvastatin [cytosol] -> 6-hydroxy-fluvastatin [extracellular space] | several | - | - | -
Transport of D-Glucuronate (in),7-beta-OH-gliclazide-glucuronide | 7-beta-OH-gliclazide-glucuronide [extracellular space] -> 7-beta-OH-gliclazide-glucuronide [cytosol] | several | - | 765070.3.1645_58.peg | -
beta-glucuronidase reaction product export,7-beta-OH-gliclazide | 7-beta-OH-gliclazide [cytosol] -> 7-beta-OH-gliclazide [extracellular space] | several | - | - | -
transport of D-Glucuronate 7-hydroxy-Efavirenz Glucuronide | 7-hydroxy-Efavirenz Glucuronide [extracellular space] -> 7-hydroxy-Efavirenz Glucuronide [cytosol] | several | - | 765070.3.1645_58.peg | -
beta-glucuronidase reaction product export 7-hydroxy-Efavirenz | 7-hydroxy-Efavirenz [cytosol] -> 7-hydroxy-Efavirenz [extracellular space] | several | - | - | -
transport of D-Glucuronate 8 14-Dihydroxyefavirenz Glucuronide | 8,14-Dihydroxyefavirenz Glucuronide [extracellular space] -> 8,14-Dihydroxyefavirenz Glucuronide [cytosol] | several | - | 765070.3.1645_58.peg | -
beta-glucuronidase reaction product export 8 14-Dihydroxyefavirenz | 8,14-Dihydroxyefavirenz [cytosol] -> 8,14-Dihydroxyefavirenz [extracellular space] | several | - | - | -
transport of D-Glucuronate 8-hydroxy-Efavirenz Glucuronide | 8-hydroxy-Efavirenz Glucuronide [extracellular space] -> 8-hydroxy-Efavirenz Glucuronide [cytosol] | several | - | 765070.3.1645_58.peg | -
beta-glucuronidase reaction product export 8-hydroxy-Efavirenz | 8-hydroxy-Efavirenz [cytosol] -> 8-hydroxy-Efavirenz [extracellular space] | several | - | - | -
N-Acetyl-D-glucosamine transport via PEP:Pyr PTS | N-acetyl-D-glucosamine [extracellular space] + Phosphoenolpyruvate [cytosol] -> N-acetyl-D-glucosamine 6-phosphate(2-) [cytosol] + Pyruvate [cytosol] | several | 2.7.1.69 | HMPREF9568_RS05295 and (HMPREF9568_RS07920 or HMPREF9568_RS05045) and (HMPREF9568_RS07920 or HMPREF9568_RS05045) and unknown gene | -
transport of D-Glucuronate Acetaminophen glucuronide | Acetaminophen glucuronide [extracellular space] -> Acetaminophen glucuronide [cytosol] | several | - | 765070.3.1645_58.peg | -
transport of D-Glucuronate Acetaminophen Glucuronide | Acetaminophen Glucuronide [extracellular space] -> Acetaminophen Glucuronide [cytosol] | several | - | 765070.3.1645_58.peg | -
beta-glucuronidase reaction product export Acetaminophen | acetaminophen/ paracetamol [cytosol] -> acetaminophen/ paracetamol [extracellular space] | several | - | - | -
R acetoin diffusion | (R)-Acetoin [extracellular space] <-> (R)-Acetoin [cytosol] | several | - | - | -
transport of D-Glucuronate Acetyl 4-Aminobenzoylglycine Glucuronide | Acetyl 4-Aminobenzoylglycine Glucuronide [extracellular space] -> Acetyl 4-Aminobenzoylglycine Glucuronide [cytosol] | several | - | 765070.3.1645_58.peg | -
beta-glucuronidase reaction product export Acetyl 4-Aminobenzoylglycine | Acetyl 4-Aminobenzoylglycine [cytosol] -> Acetyl 4-Aminobenzoylglycine [extracellular space] | several | - | - | -
acetate transporter | Acetate [extracellular space] <-> Acetate [cytosol] | several | - | - | -
Adenosylcobalamin transport via ABC system | Adenosylcobalamin [extracellular space] + ATP [cytosol] + Water [cytosol] -> Adenosylcobalamin [cytosol] + ADP [cytosol] + proton [cytosol] + hydrogenphosphate [cytosol] | several | - | 765070.3.1269_56.peg or 765070.3.1504_55.peg or 765070.3.1505_55.peg or 765070.3.1506_56.peg or 765070.3.1507_54.peg | -
L-alanyl-L-aspartate transport via ABC system | L-alanyl-L-aspartate [extracellular space] + ATP [cytosol] + Water [cytosol] -> ADP [cytosol] + L-alanyl-L-aspartate [cytosol] + proton [cytosol] + hydrogenphosphate [cytosol] | several | - | HMPREF9568_RS10275 or (HMPREF9568_RS02640 or HMPREF9568_RS10270) or HMPREF9568_RS06575 or HMPREF9568_RS10255 | -
L-alanyl-L-glutamine transport via ABC system | L-alanyl-L-glutamine [extracellular space] + ATP [cytosol] + Water [cytosol] -> ADP [cytosol] + L-alanyl-L-glutamine [cytosol] + proton [cytosol] + hydrogenphosphate [cytosol] | several | - | HMPREF9568_RS10275 or (HMPREF9568_RS02640 or HMPREF9568_RS10270) or HMPREF9568_RS06575 or HMPREF9568_RS10255 | -
L-alanyl-L-glutamate transport via ABC system | L-alanyl-L-glutamate [extracellular space] + ATP [cytosol] + Water [cytosol] -> ADP [cytosol] + L-alanyl-L-glutamate [cytosol] + proton [cytosol] + hydrogenphosphate [cytosol] | several | - | HMPREF9568_RS10275 or (HMPREF9568_RS10270 or HMPREF9568_RS02640) or HMPREF9568_RS06575 or HMPREF9568_RS10255 | -
L-alanylglycine transport via ABC system | L-alanylglycine [extracellular space] + ATP [cytosol] + Water [cytosol] -> ADP [cytosol] + L-alanylglycine [cytosol] + proton [cytosol] + hydrogenphosphate [cytosol] | several | - | HMPREF9568_RS10275 or (HMPREF9568_RS02640 or HMPREF9568_RS10270) or HMPREF9568_RS06575 or HMPREF9568_RS10255 | -
L-alanyl-L-histidine transport via ABC system | L-alanyl-L-histidine [extracellular space] + ATP [cytosol] + Water [cytosol] -> ADP [cytosol] + L-alanyl-L-histidine [cytosol] + proton [cytosol] + hydrogenphosphate [cytosol] | several | - | HMPREF9568_RS10275 or (HMPREF9568_RS10270 or HMPREF9568_RS02640) or HMPREF9568_RS06575 or HMPREF9568_RS10255 | -
L-alanyl-L-leucine transport via ABC system | L-alanyl-L-leucine [extracellular space] + ATP [cytosol] + Water [cytosol] -> ADP [cytosol] + L-alanyl-L-leucine [cytosol] + proton [cytosol] + hydrogenphosphate [cytosol] | several | - | HMPREF9568_RS10275 or (HMPREF9568_RS02640 or HMPREF9568_RS10270) or HMPREF9568_RS06575 or HMPREF9568_RS10255 | -
Transport of Alanine via Pat4 | L-alanine [extracellular space] <-> L-alanine [cytosol] | several | - | 765070.3.532.peg or 765070.3.821.peg or 765070.3.1695.peg or 765070.3.1696.peg | -
L-alanyl-L-threonine transport via ABC system | L-alanyl-L-threonine [extracellular space] + ATP [cytosol] + Water [cytosol] -> ADP [cytosol] + L-alanyl-L-threonine [cytosol] + proton [cytosol] + hydrogenphosphate [cytosol] | several | - | HMPREF9568_RS10275 or (HMPREF9568_RS10270 or HMPREF9568_RS02640) or HMPREF9568_RS06575 or HMPREF9568_RS10255 | -
L-alanine transport in via proton symport | L-alanine [extracellular space] + proton [extracellular space] -> L-alanine [cytosol] + proton [cytosol] | several | - | HMPREF9568_RS09260 | -
Allatoin transport in via proton symport | Allantoin [extracellular space] + proton [extracellular space] <-> Allantoin [cytosol] + proton [cytosol] | several | - | (HMPREF9568_RS10880 or HMPREF9568_RS07665) or WP_002519192.1 | -
transport of D-Glucuronate 4-Hydroxyalprazolam Glucuronide | 4-Hydroxyalprazolam Glucuronide [extracellular space] -> 4-Hydroxyalprazolam Glucuronide [cytosol] | several | - | 765070.3.1645_58.peg | -
beta-glucuronidase reaction product export 4-Hydroxyalprazolam | 4-Hydroxyalprazolam [cytosol] -> 4-Hydroxyalprazolam [extracellular space] | several | - | - | -
transport of D-Glucuronate Alpha-Hydroxyalprazolam Glucuronide | Alpha-Hydroxyalprazolam Glucuronide [extracellular space] -> Alpha-Hydroxyalprazolam Glucuronide [cytosol] | several | - | 765070.3.1645_58.peg | -
beta-glucuronidase reaction product export Alpha-Hydroxyalprazolam | Alpha-Hydroxyalprazolam [cytosol] -> Alpha-Hydroxyalprazolam [extracellular space] | several | - | - | -
transport of D-Glucuronate Desmethylalfentanil Glucuronide (AM14 Glucuronide) | Desmethylalfentanil Glucuronide (AM14 Glucuronide) [extracellular space] -> Desmethylalfentanil Glucuronide (AM14 Glucuronide) [cytosol] | several | - | 765070.3.1645_58.peg | -
beta-glucuronidase reaction product export Desmethylalfentanil (AM14) | Desmethylalfentanil (AM14) [cytosol] -> Desmethylalfentanil (AM14) [extracellular space] | several | - | - | -
beta-glucuronidase reaction product export AM1c (cyclosporine) | AM1c (cyclosporine) [cytosol] -> AM1c (cyclosporine) [extracellular space] | several | - | - | -
transport of D-Glucuronate AM1c-glucuronide (cyclosporine) | AM1c-glucuronide (cyclosporine) [extracellular space] -> AM1c-glucuronide (cyclosporine) [cytosol] | several | - | 765070.3.1645_58.peg | -
transport of D-Glucuronate N-(4-Hydroxyphenyl)Propanamide Glucuronide (AM5 Glucuronide) | N-(4-Hydroxyphenyl)Propanamide Glucuronide (AM5 Glucuronide) [extracellular space] -> N-(4-Hydroxyphenyl)Propanamide Glucuronide (AM5 Glucuronide) [cytosol] | several | - | 765070.3.1645_58.peg | -
beta-glucuronidase reaction product export N-(4-Hydroxyphenyl)Propanamide (AM5) | N-(4-Hydroxyphenyl)Propanamide (AM5) [cytosol] -> N-(4-Hydroxyphenyl)Propanamide (AM5) [extracellular space] | several | - | - | -
transport of D-Glucuronate Desmethylnoralfentanil Glucuronide (AM6 Glucuronide) | Desmethylnoralfentanil Glucuronide (AM6 Glucuronide) [extracellular space] -> Desmethylnoralfentanil Glucuronide (AM6 Glucuronide) [cytosol] | several | - | 765070.3.1645_58.peg | -
beta-glucuronidase reaction product export Desmethylnoralfentanil (AM6) | Desmethylnoralfentanil (AM6) [cytosol] -> Desmethylnoralfentanil (AM6) [extracellular space] | several | - | - | -
transport of D-Glucuronate Carboxylamiodarone Glucuronide (M19) | Carboxylamiodarone Glucuronide (M19) [extracellular space] -> Carboxylamiodarone Glucuronide (M19) [cytosol] | several | - | 765070.3.1645_58.peg | -
beta-glucuronidase reaction product export Carboxylamiodarone (M12) | Carboxylamiodarone (M12) [cytosol] -> Carboxylamiodarone (M12) [extracellular space] | several | - | - | -
transport of D-Glucuronate Amiodarone Glucuronide (M16) | Amiodarone Glucuronide (M16) [extracellular space] -> Amiodarone Glucuronide (M16) [cytosol] | several | - | 765070.3.1645_58.peg | -
beta-glucuronidase reaction product export Amiodarone | Amiodarone [cytosol] -> Amiodarone [extracellular space] | several | - | - | -
transport of D-Glucuronate Amantadine M6 Glucuronide | Amantadine M6 Glucuronide [extracellular space] -> Amantadine M6 Glucuronide [cytosol] | several | - | 765070.3.1645_58.peg | -
beta-glucuronidase reaction product export Oxidation Product Of M3 M6 | Oxidation Product Of M3 M6 [cytosol] -> Oxidation Product Of M3 M6 [extracellular space] | several | - | - | -
transport of D-Glucuronate 4-Aminobenzoylglycine Glucuronide | 4-Aminobenzoylglycine Glucuronide [extracellular space] -> 4-Aminobenzoylglycine Glucuronide [cytosol] | several | - | 765070.3.1645_58.peg | -
beta-glucuronidase reaction product export 4-Aminobenzoylglycine | 4-Aminobenzoylglycine [cytosol] -> 4-Aminobenzoylglycine [extracellular space] | several | - | - | -
arbutin transport via PEP:Pyr PTS | Arbutin [extracellular space] + Phosphoenolpyruvate [cytosol] -> Arbutin 6-phosphate [cytosol] + Pyruvate [cytosol] | several | - | HMPREF9568_RS01830 and HMPREF9568_RS05295 and HMPREF9568_RS01830 and HMPREF9568_RS01830 and unknown gene | -
L-arabinose transport via ABC system | D-Arabinose [extracellular space] + ATP [cytosol] + Water [cytosol] -> ADP [cytosol] + D-Arabinose [cytosol] + proton [cytosol] + hydrogenphosphate [cytosol] | several | - | - | -
L-asparagine reversible transport via proton symport | L-asparagine [extracellular space] + proton [extracellular space] <-> L-asparagine [cytosol] + proton [cytosol] | several | - | - | -
beta-glucuronidase reaction product export atorvastatin-acid | atorvastatin-acid [cytosol] -> atorvastatin-acid [extracellular space] | several | - | - | -
transport of D-Glucuronate atorvastatin-acyl-glucuronide / G2 | atorvastatin-acyl-glucuronide / G2 [extracellular space] -> atorvastatin-acyl-glucuronide / G2 [cytosol] | several | - | 765070.3.1645_58.peg | -
transport of D-Glucuronate atorvastatin-ether-glucuronide -G1 | atorvastatin-ether-glucuronide -G1 [extracellular space] -> atorvastatin-ether-glucuronide -G1 [cytosol] | several | - | 765070.3.1645_58.peg | -
transport of D-Glucuronate atorvastatin-lactone-ether-glucuronide / G3 | atorvastatin-lactone-ether-glucuronide / G3 [extracellular space] -> atorvastatin-lactone-ether-glucuronide / G3 [cytosol] | several | - | 765070.3.1645_58.peg | -
beta-glucuronidase reaction product export atorvastatin-lactone | atorvastatin-lactone [cytosol] -> atorvastatin-lactone [extracellular space] | several | - | - | -
transport of D-Glucuronate Bis-(P-Hydroxy-Phenyl)-Pyridyl-2-Methane Glucuronide | Bis-(P-Hydroxy-Phenyl)-Pyridyl-2-Methane Glucuronide [extracellular space] -> Bis-(P-Hydroxy-Phenyl)-Pyridyl-2-Methane Glucuronide [cytosol] | several | - | 765070.3.1645_58.peg | -
beta-glucuronidase reaction product export (Bis-(P-Hydroxyphenyl)-Pyridyl-2-Methane | (Bis-(P-Hydroxyphenyl)-Pyridyl-2-Methane [cytosol] -> (Bis-(P-Hydroxyphenyl)-Pyridyl-2-Methane [extracellular space] | several | - | - | -
beta-glucuronidase reaction product export BILR 355 | BILR 355 [cytosol] -> BILR 355 [extracellular space] | several | - | - | -
transport of D-Glucuronate BILR M10 | BILR M10 [extracellular space] -> BILR M10 [cytosol] | several | - | 765070.3.1645_58.peg | -
transport of D-Glucuronate BILR M12 | BILR M12 [extracellular space] -> BILR M12 [cytosol] | several | - | 765070.3.1645_58.peg | -
beta-glucuronidase reaction product export BILR M14 | BILR M14 [cytosol] -> BILR M14 [extracellular space] | several | - | - | -
transport of D-Glucuronate BILR M15 | BILR M15 [extracellular space] -> BILR M15 [cytosol] | several | - | 765070.3.1645_58.peg | -
transport of D-Glucuronate BILR M16 | BILR M16 [extracellular space] -> BILR M16 [cytosol] | several | - | 765070.3.1645_58.peg | -
beta-glucuronidase reaction product export BILR M7 | BILR M7 [cytosol] -> BILR M7 [extracellular space] | several | - | - | -
transport of D-Glucuronate Bosentan Glucuronide | Bosentan Glucuronide [extracellular space] -> Bosentan Glucuronide [cytosol] | several | - | 765070.3.1645_58.peg | -
beta-glucuronidase reaction product export Bosentan | Bosentan [cytosol] -> Bosentan [extracellular space] | several | - | - | -
Biotin transport via ABC system | ATP [cytosol] + Biotin [extracellular space] + Water [cytosol] -> ADP [cytosol] + Biotin [cytosol] + proton [cytosol] + hydrogenphosphate [cytosol] | several | - | 765070.3.1714_18.peg | -
transport of D-Glucuronate Benzoic acid glucuronide | Benzoic Acid Glucuronide [extracellular space] -> Benzoic Acid Glucuronide [cytosol] | several | - | 765070.3.1645_58.peg | -
beta-glucuronidase reaction product export Benzoate | benzoate [cytosol] -> benzoate [extracellular space] | several | - | - | -
Transport of D-Glucuronate (in),S-carboxy ibuprofen glucuronide | S-carboxy ibuprofen glucuronide [extracellular space] -> S-carboxy ibuprofen glucuronide [cytosol] | several | - | 765070.3.1645_58.peg | -
beta-glucuronidase reaction product export,S-carboxy ibuprofen | S-carboxy ibuprofen [cytosol] -> S-carboxy ibuprofen [extracellular space] | several | - | - | -
Calcium transport via proton antiport, irreversible | calcium(2+) [extracellular space] + proton [cytosol] -> calcium(2+) [cytosol] + proton [extracellular space] | several | - | - | -
Cob(1)alamin transport via ABC system | ATP [cytosol] + Cob(I)alamin [extracellular space] + Water [cytosol] -> ADP [cytosol] + Cob(I)alamin [cytosol] + proton [cytosol] + hydrogenphosphate [cytosol] | several | 3.6.3.33 | unknown gene and HMPREF9568_RS04145 and unknown gene and HMPREF9568_RS04140 | -
Cob(II)alamin transport via ABC system | ATP [cytosol] + Cob(II)alamin [extracellular space] + Water [cytosol] -> ADP [cytosol] + Cob(II)alamin [cytosol] + proton [cytosol] + hydrogenphosphate [cytosol] | several | - | HMPREF9568_RS04145 and HMPREF9568_RS04140 and unknown gene | -
transport of D-Glucuronate Carbamazepine Glucuronide | Carbamazepine Glucuronide [extracellular space] -> Carbamazepine Glucuronide [cytosol] | several | - | 765070.3.1645_58.peg | -
beta-glucuronidase reaction product export Carbamazepine | Carbamazepine [cytosol] -> Carbamazepine [extracellular space] | several | - | - | -
cadmium transport out via ABC system | ATP [cytosol] + Cadmium [cytosol] + Water [cytosol] -> ADP [cytosol] + Cadmium [extracellular space] + proton [cytosol] + hydrogenphosphate [cytosol] | several | 3.6.3.3, 3.6.3.46 | HMPREF9568_RS07995 or HMPREF9568_RS10725 | -
cadmium transport out via antiport, reversible | Cadmium [cytosol] + proton [extracellular space] + potassium [extracellular space] <-> Cadmium [extracellular space] + proton [cytosol] + potassium [cytosol] | several | - | HMPREF9568_RS02420 | -
potassium transport via uniport reversible (facilitated diffusion) | potassium [extracellular space] <-> potassium [cytosol] | several | - | - | -
potassium proton antiporter irreversible | proton [extracellular space] + potassium [cytosol] -> proton [cytosol] + potassium [extracellular space] | several | - | HMPREF9568_RS01560 or HMPREF9568_RS01565 | -
H+/K+ Gastric/Non-Gastric P-ATPase And ABC ATPase | ATP [cytosol] + Water [cytosol] + potassium [extracellular space] -> ADP [cytosol] + proton [extracellular space] + potassium [cytosol] + hydrogenphosphate [cytosol] | several | 3.6.3.10, 3.6.3.12 | HMPREF9568_RS04195 or HMPREF9568_RS04190 or HMPREF9568_RS04200 | -
Zinc transport out via antiport | proton [extracellular space] + potassium [extracellular space] + Zinc [cytosol] <-> proton [cytosol] + potassium [cytosol] + Zinc [extracellular space] | several | - | HMPREF9568_RS02420 | -
zinc transport via ABC system | ATP [cytosol] + Water [cytosol] + Zinc [extracellular space] -> ADP [cytosol] + proton [cytosol] + hydrogenphosphate [cytosol] + Zinc [cytosol] | several | 3.6.3.5 | (HMPREF9568_RS06760 or HMPREF9568_RS07655) and HMPREF9568_RS07645 and (HMPREF9568_RS06770 or HMPREF9568_RS07635) | -
transport of D-Glucuronate CD6168 Glucuronide | CD6168 Glucuronide [extracellular space] -> CD6168 Glucuronide [cytosol] | several | - | 765070.3.1645_58.peg | -
beta-glucuronidase reaction product export CD6168 | CD6168 [cytosol] -> CD6168 [extracellular space] | several | - | - | -
cellobiose transport via PEPPyr PTS | cellobiose [extracellular space] + Phosphoenolpyruvate [cytosol] -> 6-Phospho-beta-D-glucosyl-(1,4)-D-glucose [cytosol] + Pyruvate [cytosol] | several | - | HMPREF9568_RS02015 and HMPREF9568_RS02020 | -
L-cysteinylglycine transport via ABC system | ATP [cytosol] + L-cysteinylglycine [extracellular space] + Water [cytosol] -> ADP [cytosol] + L-cysteinylglycine [cytosol] + proton [cytosol] + hydrogenphosphate [cytosol] | several | - | HMPREF9568_RS10275 or (HMPREF9568_RS10270 or HMPREF9568_RS02640) or HMPREF9568_RS06575 or HMPREF9568_RS10255 | -
transport of D-Glucuronate Chloramphenicol 3-Glucuronide | Chloramphenicol 3-Glucuronide [extracellular space] -> Chloramphenicol 3-Glucuronide [cytosol] | several | - | 765070.3.1645_58.peg | -
beta-glucuronidase reaction product export Chloramphenicol | Chloramphenicol [cytosol] -> Chloramphenicol [extracellular space] | several | - | - | -
transport of D-Glucuronate Carboxycelecoxib Glucuronide | Carboxycelecoxib Glucuronide [extracellular space] -> Carboxycelecoxib Glucuronide [cytosol] | several | - | 765070.3.1645_58.peg | -
beta-glucuronidase reaction product export Carboxycelecoxib | Carboxycelecoxib [cytosol] -> Carboxycelecoxib [extracellular space] | several | - | - | -
transport of D-Glucuronate Celecoxib Glucuronide | Celecoxib Glucuronide [extracellular space] -> Celecoxib Glucuronide [cytosol] | several | - | 765070.3.1645_58.peg | -
beta-glucuronidase reaction product export Celecoxib | Celecoxib [cytosol] -> Celecoxib [extracellular space] | several | - | - | -
beta-glucuronidase reaction product export Clopidogrel Carboxylic Acid | Clopidogrel Carboxylic Acid [cytosol] -> Clopidogrel Carboxylic Acid [extracellular space] | several | - | - | -
transport of D-Glucuronate Clopidogrel Acyl-Beta-D-Glucuronide | Clopidogrel Acyl-Beta-D-Glucuronide [extracellular space] -> Clopidogrel Acyl-Beta-D-Glucuronide [cytosol] | several | - | 765070.3.1645_58.peg | -
CO2 Transporter via Diffusion | Carbon dioxide [extracellular space] <-> Carbon dioxide [cytosol] | several | - | - | -
cobalt transport in/out via permease (no H+) | Co2+ [cytosol] <-> Co2+ [extracellular space] | several | - | HMPREF9568_RS09515 | -
beta-glucuronidase reaction product export cerivastatin-M1 | cerivastatin-M1 [cytosol] -> cerivastatin-M1 [extracellular space] | several | - | - | -
beta-glucuronidase reaction product export cerivastatin-M23 | cerivastatin-M23 [cytosol] -> cerivastatin-M23 [extracellular space] | several | - | - | -
cytosine transport inout via proton symporter | cytosine [extracellular space] + proton [extracellular space] <-> cytosine [cytosol] + proton [cytosol] | several | - | (unknown gene and WP_002518488.1) or (HMPREF9568_RS10880 or HMPREF9568_RS07665) | -
transport of D-Glucuronate cerivastatin-M1-glucuronide | cerivastatin-M1-glucuronide [extracellular space] -> cerivastatin-M1-glucuronide [cytosol] | several | - | 765070.3.1645_58.peg | -

Subsystem: Transport, extracellular